The Consensus Genome-Scale Metabolic Model of Yeast (tkn-tub/bioelectrodynamics): Arachidonic acid metabolism
Organism: Saccharomyces cerevisiae S288C
6 reactions and 1 gene.

1. leukotriene A4 hydrolase (r_0703), EC 3.3.2.6
   H2O + leukotriene A4 ⇌ (5S,6S)-di-HETE  (cytoplasm)
   Genes: LAP2 [YNL045W]

2. leukotriene A4 hydrolase (r_0704), EC 3.3.2.6
   H2O + leukotriene A4 ⇌ (5S,6S)-di-HETE  (nucleus)
   Genes: LAP2 [YNL045W]

3. leukotriene A4 hydrolase (r_0705), EC 3.3.2.6
   H2O + leukotriene A4 ⇌ Delta(6)-trans,Delta(8)-cis-leukotriene B4  (cytoplasm)
   Genes: LAP2 [YNL045W]

4. leukotriene A4 hydrolase (r_0706), EC 3.3.2.6
   H2O + leukotriene A4 ⇌ Delta(6)-trans,Delta(8)-cis-leukotriene B4  (nucleus)
   Genes: LAP2 [YNL045W]

5. leukotriene A4 hydrolase (r_0707), EC 3.3.2.6
   H2O + leukotriene A4 ⇌ leukotriene B4  (cytoplasm)
   Genes: LAP2 [YNL045W]

6. leukotriene A4 hydrolase (r_0708), EC 3.3.2.6
   H2O + leukotriene A4 ⇌ leukotriene B4  (nucleus)
   Genes: LAP2 [YNL045W]